Transport in an organism or community that the file does not name (part 2 of 2)
Subsystem of SRR9222212.asm1 (Gibbons-Lab/2021_microbiome_course_data), a genome-scale metabolic model of an organism or community that the file does not name. It holds 175 reactions and 147 genes.
The model file names no subsystems; reactions are grouped by the subsystem or pathway that their identifiers have in BiGG, VMH, KEGG or MetaCyc, so a group may be only a fragment of its pathway.

- ATP [cytosol] + H2O [cytosol] + Lysine-glutamine-glycine tripeptide [extracellular space] -> ADP [cytosol] + H+ [cytosol] + Lysine-glutamine-glycine tripeptide [cytosol] + Phosphate [cytosol]. Tripeptide transport, no gene assigned.
- L-Lyxose [extracellular space] <-> L-Lyxose [cytosol]. L-Lyxose transport (transport mechanism unknown - evidence from biolog data), no gene assigned.
- ATP [cytosol] + H2O [cytosol] + Maltoheptaose [extracellular space] -> ADP [cytosol] + H+ [cytosol] + Maltoheptaose [cytosol] + Phosphate [cytosol]. MALTHPabc, encoded by k141_143_9 and k141_14_21 and k141_208_75.
- ATP [cytosol] + H2O [cytosol] + Maltohexaose [extracellular space] -> ADP [cytosol] + H+ [cytosol] + Maltohexaose [cytosol] + Phosphate [cytosol]. Maltohexaose transport via ABC system, encoded by k141_143_9 and k141_14_21 and k141_197_8.
- ATP [cytosol] + H2O [cytosol] + Maltotriose [extracellular space] -> ADP [cytosol] + H+ [cytosol] + Maltotriose [cytosol] + Phosphate [cytosol]. Maltotriose transport via ABC system (EC 3.6.3), encoded by k141_149_60 or (k141_143_9 and k141_14_21 and k141_197_8) or (k141_14_23 and k141_187_42 and k141_33_55).
- ATP [cytosol] + H2O [cytosol] + Maltose [extracellular space] -> ADP [cytosol] + H+ [cytosol] + Maltose [cytosol] + Phosphate [cytosol]. Maltose transport via ABC system (EC 3.6.3.19), encoded by k141_143_9 or k141_149_60 or k141_208_75 or (k141_14_21 and k141_14_22) or (k141_14_21 and k141_197_8) or (k141_14_21 and k141_244_21) or (k141_158_20 and k141_178_2) or (k141_211_17 and k141_244_21) or (k141_143_9 and k141_14_21 and k141_197_8) or (k141_143_9 and k141_14_21 and k141_208_75) or (k141_14_23 and k141_187_42 and k141_33_55).
- Maltose [extracellular space] + Phosphoenolpyruvate [cytosol] -> Maltose 6'-phosphate [cytosol] + Pyruvate [cytosol]. Maltose transport via PEP:Pyr PTS, encoded by k141_188_55 or (k141_188_55 and k141_215_33).
- D-Malate [extracellular space] <-> D-Malate [cytosol]. D-Malate transport (transport mechanism unknown - evidence from biolog data), no gene assigned.
- 2 H+ [extracellular space] + L-Lactate [cytosol] + L-Malate [extracellular space] + Sodium [cytosol] -> 2 H+ [cytosol] + L-Lactate [extracellular space] + L-Malate [cytosol] + Sodium [extracellular space]. Malate HNa lactate antiporter, encoded by k141_192_10.
- ATP [cytosol] + H2O [cytosol] + Mannobiose (beta-1,4) [extracellular space] -> ADP [cytosol] + H+ [cytosol] + Mannobiose (beta-1,4) [cytosol] + Phosphate [cytosol]. Mannobiose transport via ABC transporter, encoded by k141_141_48 and k141_55_77.
- ATP [cytosol] + H2O [cytosol] + Mannotriose (beta-1,4) [extracellular space] -> ADP [cytosol] + H+ [cytosol] + Mannotriose (beta-1,4) [cytosol] + Phosphate [cytosol]. Mannotriose transport via ABC transporter, encoded by k141_141_48 and k141_55_77.
- D-Mannose [extracellular space] + Phosphoenolpyruvate [cytosol] -> D-Mannose 6-phosphate [cytosol] + Pyruvate [cytosol]. D-mannose transport via PEP:Pyr PTS, encoded by k141_188_55 or (k141_188_55 and k141_215_33).
- ATP [cytosol] + H2O [cytosol] + Melibiose [extracellular space] -> ADP [cytosol] + H+ [cytosol] + Melibiose [cytosol] + Phosphate [cytosol]. Melibiose transport via ABC system (import), encoded by k141_14_23 and k141_187_42 and k141_33_55.
- ATP [cytosol] + H2O [cytosol] + L-Methionine Sulfoxide [extracellular space] -> ADP [cytosol] + H+ [cytosol] + L-Methionine Sulfoxide [cytosol] + Phosphate [cytosol]. L-Methionine S-oxide transport via ABC system, encoded by k141_50_10.
- ATP [cytosol] + H2O [cytosol] + L-methionine-R-sulfoxide [extracellular space] -> ADP [cytosol] + H+ [cytosol] + L-methionine-R-sulfoxide [cytosol] + Phosphate [cytosol]. L-Methionine R-oxide transport via ABC system, encoded by k141_50_10.
- ATP [cytosol] + H2O [cytosol] + L methionine R oxide [extracellular space] -> ADP [cytosol] + H+ [cytosol] + L methionine R oxide [cytosol] + Phosphate [cytosol]. L methionine R oxide transport via ABC system, encoded by (k141_238_19 and k141_244_9 and k141_55_21) or (k141_50_10 and k141_50_8 and k141_50_9).
- ATP [cytosol] + H2O [cytosol] + L Methionine S oxide [extracellular space] -> ADP [cytosol] + H+ [cytosol] + L Methionine S oxide [cytosol] + Phosphate [cytosol]. L methionine S oxide transport via ABC system, encoded by (k141_238_19 and k141_244_9 and k141_55_21) or (k141_50_10 and k141_50_8 and k141_50_9).
- ATP [cytosol] + H2O [cytosol] + L-Methionine [extracellular space] -> ADP [cytosol] + H+ [cytosol] + L-Methionine [cytosol] + Phosphate [cytosol]. L-methionine transport via ABC system, encoded by k141_173_40 or k141_208_23 or k141_223_17 or k141_238_19 or k141_50_8 or k141_50_9 or k141_55_21 or (k141_50_10 and k141_50_8) or (k141_50_10 and k141_50_9) or (k141_50_8 and k141_50_9) or (k141_238_19 and k141_244_9 and k141_55_21) or (k141_50_10 and k141_50_8 and k141_50_9).
- D-Mannitol [extracellular space] + Phosphoenolpyruvate [cytosol] -> D-Mannitol 1-phosphate [cytosol] + Pyruvate [cytosol]. Mannitol transport via PEP:Pyr PTS, encoded by k141_188_55 or (k141_188_55 and k141_215_33).
- ATP [cytosol] + H2O [cytosol] + Manganese [extracellular space] -> ADP [cytosol] + H+ [cytosol] + Manganese [cytosol] + Phosphate [cytosol]. Manganese transport via ABC system (EC 3.6.3.35), encoded by k141_174_12 or k141_188_87 or k141_208_54.
- ATP [cytosol] + H2O [cytosol] + Methanesulfonate [extracellular space] -> ADP [cytosol] + H+ [cytosol] + Methanesulfonate [cytosol] + Phosphate [cytosol]. Methanesulfonate transport via ABC system, encoded by k141_69_3.
- 4 H+ [cytosol] + Sodium [cytosol] + NADH [cytosol] + Ubiquinone-8 [cytosol] -> 3 H+ [periplasm] + Sodium [periplasm] + NAD+ [cytosol] + Ubiquinol-8 [cytosol]. NADH: quinone oxidoreductas, NQR-type, encoded by k141_221_13 and k141_221_16.
- Potassium [periplasm] + Sodium [periplasm] -> Potassium [cytosol] + Sodium [cytosol]. Potassium/sodium symport system (periplasm), encoded by k141_208_47.
- 2 H+ [extracellular space] + Sodium [cytosol] -> 2 H+ [cytosol] + Sodium [extracellular space]. Sodium proton antiporter (H:NA is 2), encoded by k141_188_32.
- H+ [periplasm] + Ammonium [periplasm] -> H+ [cytosol] + Ammonium [cytosol]. Ammonia ireversible transport (periplasm), encoded by k141_50_95.
- ATP [cytosol] + H2O [cytosol] + Nickel [extracellular space] -> ADP [cytosol] + H+ [cytosol] + Nickel [cytosol] + Phosphate [cytosol]. Nickel transport via ABC system (EC 3.6.3.24), encoded by k141_50_8 or (k141_88_3 and k141_88_4) or (k141_141_48 and k141_141_49 and k141_141_50 and k141_196_46) or (k141_141_50 and k141_173_8 and k141_196_44 and k141_88_4 and k141_90_7).
- H+ [periplasm] + Octadecenoate (n-C18:1) [periplasm] -> H+ [cytosol] + Octadecenoate (n-C18:1) [cytosol]. Octadecenoate transport via proton symport, no gene assigned.
- Oxalate [extracellular space] <-> Oxalate [cytosol]. OXAt_1, no gene assigned.
- ATP [cytosol] + H2O [cytosol] + Phosphate [extracellular space] -> ADP [cytosol] + H+ [cytosol] + 2 Phosphate [cytosol]. Phosphate transport via ABC system (EC 3.6.3.27), encoded by k141_48_17 or k141_48_18 or k141_48_19 or k141_48_20 or (k141_48_17 and k141_48_20) or (k141_48_19 and k141_48_20) or (k141_48_18 and k141_48_19 and k141_48_20).
- 3 Sodium [extracellular space] + Phosphate [extracellular space] -> 3 Sodium [cytosol] + Phosphate [cytosol]. Phosphate transport in/out via three Na+ symporter, encoded by k141_221_20.
- H2O [cytosol] + Sodium [cytosol] + Diphosphate [cytosol] -> H+ [cytosol] + Sodium [extracellular space] + 2 Phosphate [cytosol]. Inorganic diphosphatase (sodium translocation), encoded by k141_158_1.
- Propanoyl phosphate [extracellular space] <-> Propanoyl phosphate [cytosol]. Propanoyl phosphate transport (transport mechanism unknown - evidence from biolog data), no gene assigned.
- ATP [cytosol] + H2O [cytosol] + Diphosphate [extracellular space] -> ADP [cytosol] + H+ [cytosol] + Phosphate [cytosol] + Diphosphate [cytosol]. Diphosphate transport in via ABC system, encoded by k141_48_18 and k141_48_19 and k141_48_20.
- H+ [extracellular space] + Diphosphate [extracellular space] -> H+ [cytosol] + Diphosphate [cytosol]. Diphosphate transporter,, encoded by k141_191_15.
- ATP [cytosol] + H2O [cytosol] + Proline-histidine-glutamine tripeptide [extracellular space] -> ADP [cytosol] + H+ [cytosol] + Phosphate [cytosol] + Proline-histidine-glutamine tripeptide [cytosol]. Tripeptide Opp3 transport, encoded by k141_173_5 and k141_173_7 and k141_173_8 and k141_55_76 and k141_55_79.
- ATP [cytosol] + H2O [cytosol] + L-Proline [extracellular space] -> ADP [cytosol] + H+ [cytosol] + Phosphate [cytosol] + L-Proline [cytosol]. L-proline transport via ABC system, encoded by k141_154_4 or k141_173_40 or k141_174_12 or k141_208_23 or k141_223_17 or k141_238_19 or k141_55_21.
- ATP [cytosol] + H2O [cytosol] + Putrescine [extracellular space] -> ADP [cytosol] + H+ [cytosol] + Phosphate [cytosol] + Putrescine [cytosol]. Putrescine transport via ABC system (EC 3.6.3.31), encoded by k141_149_52 or k141_179_3 or k141_194_25 or (k141_179_3 and k141_179_4 and k141_179_5) or (k141_179_4 and k141_194_23 and k141_194_25) or (k141_179_3 and k141_179_4 and k141_179_5 and k141_179_6) or (k141_179_6 and k141_194_23 and k141_194_24 and k141_194_25).
- H+ [extracellular space] + Riboflavin C17H20N4O6 [extracellular space] -> H+ [cytosol] + Riboflavin C17H20N4O6 [cytosol]. Riboflavin transport in via proton symport, encoded by k141_76_17 and k141_76_18 and k141_76_19.
- ATP [cytosol] + H2O [cytosol] + L-Rhamnose [extracellular space] -> ADP [cytosol] + H+ [cytosol] + Phosphate [cytosol] + L-Rhamnose [cytosol]. L-rhamnose transport (ATP-dependent), encoded by k141_141_46 and k141_173_5 and k141_173_7 and k141_88_5 and k141_90_3.
- Phosphoenolpyruvate [cytosol] + Salicin [extracellular space] -> Pyruvate [cytosol] + Salicin 6-phosphate [cytosol]. Salicin transport via PEP:Pyr PTS, encoded by k141_188_55 or (k141_188_55 and k141_215_33).
- ATP [cytosol] + H2O [cytosol] + Serine-glutamine-glycine tripeptide [extracellular space] -> ADP [cytosol] + H+ [cytosol] + Phosphate [cytosol] + Serine-glutamine-glycine tripeptide [cytosol]. Tripeptide transport, encoded by k141_173_5 and k141_173_7 and k141_173_8 and k141_55_76 and k141_55_79.
- ATP [cytosol] + H2O [cytosol] + L-Serine [periplasm] -> ADP [cytosol] + H+ [cytosol] + Phosphate [cytosol] + L-Serine [cytosol]. L-serine transport via ABC system (periplasm), encoded by k141_188_18 and k141_188_19 and k141_188_20 and k141_257_36.
- ATP [cytosol] + H2O [cytosol] + Iron bound extracellular staphyloferrin B [extracellular space] -> ADP [cytosol] + Fe2+ [cytosol] + H+ [cytosol] + Phosphate [cytosol] + Staphyloferrin B [cytosol]. Siderophore Mediated Iron Acquisition: Staphyloferrin A transport via ABC, encoded by k141_83_3.
- Staphyloferrin B [cytosol] -> Staphyloferrin B [extracellular space]. STFRNBt, no gene assigned.
- ATP [cytosol] + H2O [cytosol] + Iron bound extracellular staphyloferrin A [extracellular space] -> ADP [cytosol] + Fe2+ [cytosol] + H+ [cytosol] + Phosphate [cytosol] + Staphyloferrin A [cytosol]. Siderophore Mediated Iron Acquisition: Staphyloferrin B transport via ABC, encoded by k141_83_3 and k141_83_4.
- ATP [cytosol] + H2O [cytosol] + Staphyloferrin A [cytosol] -> ADP [cytosol] + H+ [cytosol] + Phosphate [cytosol] + Staphyloferrin A [extracellular space]. Siderophore Mediated Iron Acquisition: Staphyloferrin A export, encoded by k141_83_3.
- ATP [cytosol] + H2O [cytosol] + Spermidine [extracellular space] -> ADP [cytosol] + H+ [cytosol] + Phosphate [cytosol] + Spermidine [cytosol]. Spermidine transport via ABC system (EC 3.6.3.31), encoded by k141_179_3 or k141_179_5 or (k141_179_3 and k141_179_4 and k141_179_5) or (k141_179_4 and k141_194_23 and k141_194_25) or (k141_179_3 and k141_179_4 and k141_179_5 and k141_179_6) or (k141_179_6 and k141_194_23 and k141_194_24 and k141_194_25).
- ATP [cytosol] + H2O [cytosol] + Sucrose [periplasm] -> ADP [cytosol] + H+ [cytosol] + Phosphate [cytosol] + Sucrose [cytosol]. Sucrose ABC transporter (periplasm), encoded by k141_143_9 and k141_158_21 and k141_42_57.
- Phosphoenolpyruvate [cytosol] + Sucrose [extracellular space] -> Pyruvate [cytosol] + Sucrose 6-phosphate [cytosol]. Sucrose transport via PEP:Pyr PTS, encoded by k141_188_55 or (k141_188_55 and k141_215_33).
- ATP [cytosol] + H2O [cytosol] + Sulfate [extracellular space] -> ADP [cytosol] + H+ [cytosol] + Phosphate [cytosol] + Sulfate [cytosol]. Sulfate transport via ABC system (EC 3.6.3.25), encoded by k141_149_51 or k141_149_52 or k141_14_12 or k141_76_18 or (k141_149_51 and k141_14_12) or (k141_179_5 and k141_69_3).
- Sulfur [extracellular space] <-> Sulfur [cytosol]. Sulfur diffusion, spontaneous (no gene).
- Succinate [cytosol] + L-tartrate [extracellular space] <-> Succinate [extracellular space] + L-tartrate [cytosol]. Tartrate/succinate antiporter, no gene assigned.
- ATP [cytosol] + H2O [cytosol] + Taurine [extracellular space] -> ADP [cytosol] + H+ [cytosol] + Phosphate [cytosol] + Taurine [cytosol]. Taurine transport via ABC system (EC 3.6.3.36), encoded by k141_149_2 or k141_196_33 or k141_69_3 or (k141_154_6 and k141_154_7 and k141_154_8).
- ATP [cytosol] + H2O [cytosol] + Thiamin [extracellular space] -> ADP [cytosol] + H+ [cytosol] + Phosphate [cytosol] + Thiamin [cytosol]. Thiamine transport via ABC system, encoded by k141_208_55 or k141_93_49.
- ATP [cytosol] + H2O [cytosol] + Trehalose [extracellular space] -> ADP [cytosol] + H+ [cytosol] + Phosphate [cytosol] + Trehalose [cytosol]. Trehalose  transport via ABC system, encoded by k141_149_60 or (k141_143_9 and k141_14_21 and k141_208_75).
- Phosphoenolpyruvate [cytosol] + Trehalose [extracellular space] -> Pyruvate [cytosol] + Alpha,alpha'-Trehalose 6-phosphate [cytosol]. Trehalose transport via PEP:Pyr PTS (EC 2.7.1.69), encoded by k141_188_55 or (k141_188_55 and k141_215_33).
- ATP [cytosol] + H2O [cytosol] + Thiosulfate [extracellular space] -> ADP [cytosol] + H+ [cytosol] + Phosphate [cytosol] + Thiosulfate [cytosol]. Thiosulfate transport via ABC system (EC 3.6.3.25), encoded by k141_149_51 or k141_14_12 or (k141_149_51 and k141_14_12) or (k141_179_5 and k141_69_3).
- H+ [periplasm] + Tetradecanoate (n-C14:0) [periplasm] -> H+ [cytosol] + Tetradecanoate (n-C14:0) [cytosol]. Tetradecanoate transport via proton symport, no gene assigned.
- Trithionate [extracellular space] -> Trithionate [periplasm]. Trithionate transport, no gene assigned.
- H+ [extracellular space] + Urate [extracellular space] -> H+ [cytosol] + Urate [cytosol]. Urate permease, encoded by k141_223_12.
- H+ [extracellular space] + Uracil [extracellular space] -> H+ [cytosol] + Uracil [cytosol]. Uracil transport in via proton symport, encoded by k141_223_12.
- ATP [cytosol] + H2O [cytosol] + L-Valine [extracellular space] -> ADP [cytosol] + H+ [cytosol] + Phosphate [cytosol] + L-Valine [cytosol]. L-valine transport via ABC system, encoded by k141_173_40 or k141_208_23 or k141_223_17 or k141_238_19 or k141_55_21 or (k141_188_17 and k141_188_18 and k141_188_19 and k141_188_20).
- H+ [extracellular space] + L-Valine [extracellular space] -> H+ [cytosol] + L-Valine [cytosol]. L valine reversible transport via proton symport, encoded by k141_197_23 or (k141_197_23 and k141_197_24).
- H+ [extracellular space] + Xanthine [extracellular space] -> H+ [cytosol] + Xanthine [cytosol]. Xanthine transport in via proton symport, encoded by k141_223_12.
- ATP [cytosol] + H2O [cytosol] + Xylotriose [extracellular space] -> ADP [cytosol] + H+ [cytosol] + Phosphate [cytosol] + Xylotriose [cytosol]. Xylotriose ABC transport, encoded by k141_141_48 and k141_88_5.
- ATP [cytosol] + H2O [cytosol] + Xylan (4 backbone units, 1 glcur side chain) [extracellular space] -> ADP [cytosol] + H+ [cytosol] + Phosphate [cytosol] + Xylan (4 backbone units, 1 glcur side chain) [cytosol]. Oligo-xylan ABC transport, encoded by (k141_141_48 and k141_88_5) or (k141_173_4 and k141_173_5 and k141_173_7 and k141_90_6).
- ATP [cytosol] + H2O [cytosol] + Xylobiose [extracellular space] -> ADP [cytosol] + H+ [cytosol] + Phosphate [cytosol] + Xylobiose [cytosol]. Xylobiose ABC transport, encoded by k141_141_48 and k141_88_5.
- ATP [cytosol] + H2O [cytosol] + D-Xylose [extracellular space] -> ADP [cytosol] + H+ [cytosol] + Phosphate [cytosol] + D-Xylose [cytosol]. D-xylose transport via ABC system, encoded by (k141_141_48 and k141_88_5) or (k141_59_4 and k141_59_8 and k141_59_9) or (k141_173_4 and k141_173_5 and k141_173_7 and k141_90_6).
- H+ [extracellular space] + D-Xylose [extracellular space] -> H+ [cytosol] + D-Xylose [cytosol]. D-xylose transport in via proton symport, encoded by k141_178_3.
- Folate [extracellular space] -> Folate [cytosol]. Facilitated diffusion, encoded by k141_76_17 and k141_76_18 and k141_76_19.
- R Acetoin [extracellular space] + ATP [cytosol] + H2O [cytosol] -> R Acetoin [cytosol] + ADP [cytosol] + H+ [cytosol] + Phosphate [cytosol]. Acetoin transport via ABC system, encoded by k141_177_7 or (k141_191_17 and k141_208_23 and k141_208_25).
- R Acetoin [cytosol] + ATP [cytosol] + H2O [cytosol] -> R Acetoin [extracellular space] + ADP [cytosol] + H+ [cytosol] + Phosphate [cytosol]. Acetoin efflux  via ABC system, encoded by k141_191_17 and k141_208_23 and k141_208_25.
- Co2+ [cytosol] <-> Co2+ [extracellular space]. Cobalt (Co+2) transport via diffusion (extracellular to cytoplasm), encoded by k141_253_7 or k141_71_2.
- ATP [cytosol] + Co2+ [extracellular space] + H2O [cytosol] -> ADP [cytosol] + Co2+ [cytosol] + H+ [cytosol] + Phosphate [cytosol]. Cobalt transport via ABC system, encoded by k141_121_29 or k141_76_18 or (k141_121_26 and k141_121_29) or (k141_148_13 and k141_226_4) or (k141_121_26 and k141_76_17 and k141_76_18 and k141_76_19) or (k141_141_48 and k141_141_49 and k141_141_50 and k141_196_46).
- ATP [cytosol] + Copper [extracellular space] + H2O [cytosol] -> ADP [cytosol] + Copper [cytosol] + H+ [cytosol] + Phosphate [cytosol]. Copper transport via ABC system (EC 3.6.3.4), encoded by k141_223_24.
- ATP [cytosol] + Copper [cytosol] + H2O [cytosol] -> ADP [cytosol] + Copper [extracellular space] + H+ [cytosol] + Phosphate [cytosol]. Copper export via ATPase (EC 3.6.3.4), encoded by k141_223_24.
- ATP [cytosol] + H2O [cytosol] + D-Methionine [extracellular space] -> ADP [cytosol] + H+ [cytosol] + D-Methionine [cytosol] + Phosphate [cytosol]. D-methionine transport via ABC system, encoded by (k141_50_10 and k141_50_8) or (k141_50_8 and k141_50_9) or (k141_238_19 and k141_244_9 and k141_55_21) or (k141_50_10 and k141_50_8 and k141_50_9).
- H+ [extracellular space] + D-Methionine [cytosol] -> H+ [cytosol] + D-Methionine [extracellular space]. Methionine antiporter, encoded by k141_192_10.
- ATP [cytosol] + H2O [cytosol] + Magnesium [extracellular space] -> ADP [cytosol] + H+ [cytosol] + Magnesium [cytosol] + Phosphate [cytosol]. Magnesium transport via ABC system (EC 3.6.3.2), encoded by k141_253_7 or k141_72_8.
- Magnesium [cytosol] <-> Magnesium [extracellular space]. Magnesium transport in/out via permease (no H+), encoded by k141_14_28 or k141_253_31 or k141_253_7 or k141_71_2.
- ATP [cytosol] + H2O [cytosol] + Molybdate [extracellular space] -> ADP [cytosol] + H+ [cytosol] + Molybdate [cytosol] + Phosphate [cytosol]. Molybdate transport via ABC system (EC 3.6.3.29), encoded by k141_149_51 or k141_14_12 or (k141_121_29 and k141_194_23) or (k141_149_51 and k141_14_12).
- ATP [cytosol] + H2O [cytosol] + Molybdate [cytosol] -> ADP [cytosol] + H+ [cytosol] + Molybdate [extracellular space] + Phosphate [cytosol]. T06232b (EC 3.6.3.29), encoded by k141_121_29 and k141_194_23.
- ATP [cytosol] + H2O [cytosol] + D-Ribose [extracellular space] -> ADP [cytosol] + H+ [cytosol] + Phosphate [cytosol] + D-Ribose [cytosol]. D-ribose transport via ABC system (EC 3.6.3.17), encoded by k141_59_8 or (k141_14_21 and k141_14_22) or (k141_59_8 and k141_59_9) or (k141_143_9 and k141_14_21 and k141_197_8) or (k141_143_9 and k141_14_21 and k141_208_75) or (k141_59_4 and k141_59_8 and k141_59_9).
- ATP [cytosol] + H2O [cytosol] + D-Ribose [cytosol] -> ADP [cytosol] + H+ [cytosol] + Phosphate [cytosol] + D-Ribose [extracellular space]. D ribose transport out via ABC system, encoded by k141_59_8 and k141_59_9.
- H+ [extracellular space] + Potassium [extracellular space] + Zinc [cytosol] -> H+ [cytosol] + Potassium [cytosol] + Zinc [extracellular space]. Zinc transport out via antiport, no gene assigned.
- ATP [cytosol] + H2O [cytosol] + Zinc [extracellular space] -> ADP [cytosol] + H+ [cytosol] + Phosphate [cytosol] + Zinc [cytosol]. Zinc transport via ABC system (EC 3.6.3.5), encoded by k141_174_12 or k141_208_54 or k141_242_2 or k141_51_9 or k141_55_87 or (k141_141_48 and k141_141_49 and k141_141_50 and k141_196_46).